A KEGG organism pathway
Organism: Mucilaginibacter cryoferens (Prokaryotes > Bacteria > Bacteroidota > Mucilaginibacter)
Genes are placed on KEGG's reference pathway by orthology. The organism may not use every step.
Only part of this genome's gene assignments is listed here.

## Reaction sequence 1 (genes listed for only part of it)
(1) IMP <=> Xanthosine 5'-phosphate. IMP + NAD+ + H2O <=> Xanthosine 5'-phosphate + NADH + H+ (R01130, EC 1.1.1.205). Catalysed by IMP dehydrogenase: guaB (HDF20_17625).
(2) Xanthosine 5'-phosphate <=> GMP. ATP + Xanthosine 5'-phosphate + Ammonia <=> AMP + Diphosphate + GMP (R01230, EC 6.3.5.2). Catalysed by GMP synthase (glutamine-hydrolysing): guaA (HDF20_21960). Alternatively: ATP + Xanthosine 5'-phosphate + L-Glutamine + H2O <=> AMP + Diphosphate + GMP + L-Glutamate (R01231, EC 6.3.5.2). Catalysed by GMP synthase (glutamine-hydrolysing): guaA.
(3) GMP <=> GDP. Reaction R00332.
(4) GDP <=> GTP. Reaction R00330.

## Reaction sequence 2 (genes listed for only part of it)
(1) Glycine + Lipoylprotein <=> [Protein]-S8-aminomethyldihydrolipoyllysine + CO2. Reaction R03425.
(2) [Protein]-S8-aminomethyldihydrolipoyllysine + Tetrahydrofolate <=> Dihydrolipoylprotein + 5,10-Methylenetetrahydrofolate + Ammonia (R04125, EC 2.1.2.10). Catalysed by glycine cleavage system T protein (aminomethyltransferase): gcvT (HDF20_01360).
(3) Dihydrolipoylprotein <=> Lipoylprotein. Dihydrolipoylprotein + NAD+ <=> Lipoylprotein + NADH + H+ (R03815, EC 1.8.1.4). Catalysed by dihydrolipoyl dehydrogenase: lpdA (HDF20_21560), lpdA (HDF20_27390).
(4) From the substrate of step 2: Glycine + Tetrahydrofolate <=> Ammonia + 5,10-Methylenetetrahydrofolate. Glycine + Tetrahydrofolate + NAD+ <=> 5,10-Methylenetetrahydrofolate + Ammonia + CO2 + NADH + H+ (R01221, EC 1.4.1.27). Catalysed by dihydrolipoyl dehydrogenase: lpdA; glycine cleavage system T protein (aminomethyltransferase): gcvT.

## Reaction sequence 3 (genes listed for only part of it)
(1) L-Methionine <=> S-Adenosyl-L-methionine. Orthophosphate + Diphosphate + S-Adenosyl-L-methionine <=> ATP + L-Methionine + H2O (R00177, EC 2.5.1.6). Catalysed by S-adenosylmethionine synthetase: metK (HDF20_04180).
(2) S-Adenosyl-L-methionine <=> S-Adenosyl-L-homocysteine. Reaction R04858.
(3) S-Adenosyl-L-homocysteine <=> L-Homocysteine. S-Adenosyl-L-homocysteine + H2O <=> Adenosine + L-Homocysteine (R00192, EC 3.13.2.1). Catalysed by adenosylhomocysteinase: ahcY (HDF20_28035).
(4) L-Serine + L-Homocysteine <=> L-Cystathionine. Reaction R01290.

## Further reactions
- Acetyl-CoA <=> Malonyl-CoA. ATP + Acetyl-CoA + HCO3- <=> ADP + Orthophosphate + Malonyl-CoA (R00742, EC 6.4.1.2). Catalysed by acetyl-CoA carboxylase, biotin carboxylase subunit: accC (HDF20_28160); acetyl-CoA carboxylase carboxyl transferase subunit beta: accD (HDF20_15440).
- Fumarate <=> (S)-Malate. (S)-Malate <=> Fumarate + H2O (R01082, EC 4.2.1.2). Catalysed by fumarate hydratase, class II: fumC (HDF20_12600), fumC (HDF20_23005).
- Succinate <=> Succinyl-CoA. ATP + Succinate + CoA <=> ADP + Orthophosphate + Succinyl-CoA (R00405, EC 6.2.1.5). Catalysed by succinyl-CoA synthetase alpha subunit: sucD (HDF20_22805); succinyl-CoA synthetase beta subunit: sucC (HDF20_08360).
- Uroporphyrinogen III <=> Coproporphyrinogen III. Uroporphyrinogen III <=> Coproporphyrinogen III + 4 CO2 (R03197, EC 4.1.1.37). Catalysed by uroporphyrinogen decarboxylase: hemE (HDF20_25115).
- L-Tyrosine <=> Iminoglycine. L-Tyrosine + S-Adenosyl-L-methionine + Reduced acceptor <=> Iminoglycine + 4-Cresol + 5'-Deoxyadenosine + L-Methionine + Acceptor (R10246, EC 4.1.99.19). Catalysed by 2-iminoacetate synthase: thiH (HDF20_24320).
- Thiamin monophosphate <=> Thiamin diphosphate. ATP + Thiamin monophosphate <=> ADP + Thiamin diphosphate (R00617, EC 2.7.4.16). Catalysed by thiamine-monophosphate kinase: thiL (HDF20_01715).
- Enzyme N6-(dihydrolipoyl)lysine <=> Enzyme N6-(lipoyl)lysine. Enzyme N6-(dihydrolipoyl)lysine + NAD+ <=> Enzyme N6-(lipoyl)lysine + NADH + H+ (R07618, EC 1.8.1.4). Catalysed by dihydrolipoyl dehydrogenase: lpdA.
- L-Citrulline + L-Aspartate <=> N-(L-Arginino)succinate. ATP + L-Citrulline + L-Aspartate <=> AMP + Diphosphate + N-(L-Arginino)succinate (R01954, EC 6.3.4.5). Catalysed by argininosuccinate synthase: argG (HDF20_16600).
- Acetate <=> Acetyl-CoA. ATP + Acetate + CoA <=> AMP + Diphosphate + Acetyl-CoA (R00235, EC 6.2.1.1). Catalysed by acetyl-CoA synthetase: acs (HDF20_26450).
- L-Glutamine <=> Carbamoyl phosphate. 2 ATP + L-Glutamine + HCO3- + H2O <=> 2 ADP + Orthophosphate + L-Glutamate + Carbamoyl phosphate (R00575, EC 6.3.5.5). Catalysed by carbamoyl-phosphate synthase large subunit: carB (HDF20_27855); carbamoyl-phosphate synthase small subunit: carA (HDF20_06785).
- Urocanate <=> 4-Imidazolone-5-propanoate. 4-Imidazolone-5-propanoate <=> Urocanate + H2O (R02914, EC 4.2.1.49). Catalysed by urocanate hydratase: hutU (HDF20_06960).
- L-Threonine <=> 2-Oxobutanoate. L-Threonine <=> 2-Oxobutanoate + Ammonia (R00996, EC 4.3.1.19). Catalysed by threonine dehydratase: ilvA (HDF20_25055).
- Dehypoxanthine futalosine <=> Cyclic dehypoxanthine futalosine. Dehypoxanthine futalosine + S-Adenosyl-L-methionine <=> Cyclic dehypoxanthine futalosine + 5'-Deoxyadenosine + L-Methionine (R08588, EC 1.21.98.1). Catalysed by cyclic dehypoxanthinyl futalosine synthase: mqnC (HDF20_13140).
- D-Fructose 6-phosphate <=> D-Glucosamine 6-phosphate. L-Glutamine + D-Fructose 6-phosphate <=> L-Glutamate + D-Glucosamine 6-phosphate (R00768, EC 2.6.1.16). Catalysed by glutamine---fructose-6-phosphate transaminase (isomerizing): glmS (HDF20_27810).
- UDP-N-acetyl-alpha-D-glucosamine <=> UDP-N-acetyl-3-(1-carboxyvinyl)-D-glucosamine. Phosphoenolpyruvate + UDP-N-acetyl-alpha-D-glucosamine <=> UDP-N-acetyl-3-(1-carboxyvinyl)-D-glucosamine + Orthophosphate (R00660, EC 2.5.1.7). Catalysed by UDP-N-acetylglucosamine 1-carboxyvinyltransferase: murA (HDF20_10555).
- Iminoaspartate <=> Quinolinate. Quinolinate + 2 H2O + Orthophosphate <=> Iminoaspartate + Glycerone phosphate (R04292, EC 2.5.1.72). Catalysed by quinolinate synthase: nadA (HDF20_01895).
- L-Serine <=> Pyruvate. L-Serine <=> Pyruvate + Ammonia (R00220, EC 4.3.1.19). Catalysed by threonine dehydratase: ilvA.
- GDP-mannose <=> GDP-4-dehydro-6-deoxy-D-mannose. GDP-mannose <=> GDP-4-dehydro-6-deoxy-D-mannose + H2O (R00888, EC 4.2.1.47). Catalysed by GDPmannose 4,6-dehydratase: gmd (HDF20_05610).
- UMP <=> UDP. ATP + UMP <=> ADP + UDP (R00158, EC 2.7.4.22). Catalysed by uridylate kinase: pyrH (HDF20_28755).
- Ubiquinone + NADH + H+ => Ubiquinol + NAD+. Ubiquinone + NADH + H+ + 4 H+ <=> Ubiquinol + NAD+ + 4 H+ (R11945, EC 7.1.1.2). Catalysed by NADH-quinone oxidoreductase subunit F: nuoF (HDF20_04255); NADH-quinone oxidoreductase subunit H: nuoH (HDF20_04270).
- 2-Oxoadipate <=> Glutaryl-CoA. 2-Oxoadipate + CoA + NAD+ <=> Glutaryl-CoA + CO2 + NADH + H+ (R01933, EC 1.2.1.-). Catalysed by dihydrolipoyl dehydrogenase: lpdA.
- L-Glutamate <=> L-Glutamine. L-Glutamine + H2O <=> L-Glutamate + Ammonia (R00256, EC 6.3.5.5). Catalysed by carbamoyl-phosphate synthase large subunit: carB; carbamoyl-phosphate synthase small subunit: carA.
- Glycine <=> L-2-Amino-3-oxobutanoic acid. Acetyl-CoA + Glycine <=> CoA + L-2-Amino-3-oxobutanoic acid (R00371, EC 2.3.1.29). Catalysed by glycine C-acetyltransferase: kbl (HDF20_00235).
- Acetate <=> Acetyl adenylate. ATP + Acetate <=> Diphosphate + Acetyl adenylate (R00316, EC 6.2.1.1). Catalysed by acetyl-CoA synthetase: acs.
- Acetyl adenylate <=> Acetyl-CoA. Acetyl adenylate + CoA <=> AMP + Acetyl-CoA (R00236, EC 6.2.1.1). Catalysed by acetyl-CoA synthetase: acs.
- Pyruvate <=> Acetyl-CoA. Pyruvate + CoA + NAD+ <=> Acetyl-CoA + CO2 + NADH + H+ (R00209, EC 1.2.1.104). Catalysed by dihydrolipoyl dehydrogenase: lpdA.
- 2-Oxoglutarate <=> Succinyl-CoA. 2-Oxoglutarate + CoA + NAD+ <=> Succinyl-CoA + CO2 + NADH + H+ (R08549, EC 1.2.1.105). Catalysed by dihydrolipoyl dehydrogenase: lpdA.
- Itaconate <=> Itaconyl-CoA. ATP + Itaconate + CoA <=> ADP + Orthophosphate + Itaconyl-CoA (R02404, EC 6.2.1.5). Catalysed by succinyl-CoA synthetase alpha subunit: sucD; succinyl-CoA synthetase beta subunit: sucC.
- dCTP <=> dUTP. dCTP + H2O <=> dUTP + Ammonia (R02325, EC 3.5.4.13). Catalysed by dCTP deaminase: dcd (HDF20_05860).
- Uroporphyrinogen I <=> Coproporphyrinogen I. Uroporphyrinogen I <=> Coproporphyrinogen I + 4 CO2 (R04972, EC 4.1.1.37). Catalysed by uroporphyrinogen decarboxylase: hemE.
- Propanoate <=> Propanoyl-CoA. ATP + Propanoate + CoA <=> AMP + Diphosphate + Propanoyl-CoA (R00925, EC 6.2.1.1). Catalysed by acetyl-CoA synthetase: acs.
- N-Carbamoylputrescine <=> Putrescine. N-Carbamoylputrescine + H2O <=> Putrescine + CO2 + Ammonia (R01152, EC 3.5.1.53). Catalysed by N-carbamoylputrescine amidase: HDF20_21995.
- Carbamate <=> Carbamoyl phosphate. ATP + Carbamate <=> ADP + Carbamoyl phosphate (R01395, EC 6.3.5.5). Catalysed by carbamoyl-phosphate synthase large subunit: carB; carbamoyl-phosphate synthase small subunit: carA.

## Other genes on the map
- atpE (HDF20_27515): F-type H+-transporting ATPase subunit c [K02110]
- atpA (HDF20_27500): F-type H+/Na+-transporting ATPase subunit alpha [K02111; EC 7.1.2.2, 7.2.2.1]
- atpD (HDF20_24985): F-type H+/Na+-transporting ATPase subunit beta [K02112; EC 7.1.2.2, 7.2.2.1]

The pathway described above: Metabolic pathways - Mucilaginibacter cryoferens
KEGG pathway muf01100
Class: Pathway map
